# Cardiolipin Biosynthesis CL(a-15:0/16:0/i-16:0/a-25:0) (SMP0314807)

Organism: Mus musculus
Category: Metabolite Pathway / Metabolic

## Description
Cardiolipin (CL) is an important component of the inner mitochondrial membrane where it constitutes about 20% of the total lipid composition. It is essential for the optimal function of numerous enzymes that are involved in mitochondrial energy metabolism (Wikipedia). Cardiolipin biosynthesis occurs mainly in the mitochondria, but there also exists an alternative synthesis route for CDP-diacylglycerol that takes place in the endoplasmic reticulum. This second route may supplement this pathway. All membrane-localized enzymes are coloured dark green in the image. First, dihydroxyacetone phosphate (or glycerone phosphate) from glycolysis is used by the cytosolic enzyme glycerol-3-phosphate dehydrogenase [NAD(+)] to synthesize sn-glycerol 3-phosphate. Second, the mitochondrial outer membrane enzyme glycerol-3-phosphate acyltransferase esterifies an acyl-group to the sn-1 position of sn-glycerol 3-phosphate to form 1-acyl-sn-glycerol 3-phosphate (lysophosphatidic acid or LPA). Third, the enzyme 1-acyl-sn-glycerol-3-phosphate acyltransferase converts LPA into phosphatidic acid (PA or 1,2-diacyl-sn-glycerol 3-phosphate) by esterifying an acyl-group to the sn-2 position of the glycerol backbone. PA is then transferred to the inner mitochondrial membrane to continue cardiolipin synthesis. Fourth, magnesium-dependent phosphatidate cytidylyltransferase catalyzes the conversion of PA into CDP-diacylglycerol. Fifth, CDP-diacylglycerol--glycerol-3-phosphate 3-phosphatidyltransferase synthesizes phosphatidylglycerophosphate (PGP). Sixth, phosphatidylglycerophosphatase and protein-tyrosine phosphatase dephosphorylates PGP to form phosphatidylglycerol (PG). Last, cardiolipin synthase catalyzes the synthesis of cardiolipin by transferring a phosphatidyl group from a second CDP-diacylglycerol to PG. It requires a divalent metal cation cofactor.

## References
PMID 3027100, PMID 3755721, PMID 3015943, PMID 1721057, PMID 16682971, PMID 16141072